One subsystem of EMBL GEMs Paenibacillus tuaregi Marseille P2472, a genome-scale metabolic model of Paenibacillus tuaregi Marseille P2472: 3 reactions and 2 genes.
The model file names no subsystems; reactions are grouped by the subsystem or pathway that their identifiers have in BiGG, VMH, KEGG or MetaCyc, so a group may be only a fragment of its pathway.

1. B-ketoacyl synthetase (octadecanoate), EC 2.3.1.41
   Acetyl-CoA + 23 H+ + 8 Malonyl-CoA + 16 NADPH → 8 CO2 + 9 CoA + 7 H2O + 16 NADP+ + Octadecanoate (n-C18:0)  (cytosol)
   Genes: WP_068619438.1 and WP_082926942.1

2. B-ketoacyl synthetase (n-C18:1)
   Acetyl-CoA + 22 H+ + 8 Malonyl-CoA + 15 NADPH → 8 CO2 + 9 CoA + 7 H2O + 15 NADP+ + Octadecenoate (n-C18:1)  (cytosol)
   Genes: WP_068619438.1 and WP_082926942.1

3. B-ketoacyl synthetase (n-C16:1)
   Acetyl-CoA + 19 H+ + 7 Malonyl-CoA + 13 NADPH → 7 CO2 + 8 CoA + 6 H2O + Hexadecenoate (n-C16:1) + 13 NADP+  (cytosol)
   Genes: WP_068619438.1 and WP_082926942.1

Genes: WP_068619438.1, WP_082926942.1

Subsystem: Fatty acid synthesis